Transport, extracellular in Homo sapiens (part 8 of 13)
Subsystem of Recon3D_Harvey_Used_in_Script_120502 (opencobra/COBRA.papers), a genome-scale metabolic model of Homo sapiens. It holds 2227 reactions and 288 genes.

1108. Na+/Ca2+-K+ Antiport
   4 Sodium [cytosol] + Potassium [extracellular space] + Calcium [extracellular space] ⇌ 4 Sodium [extracellular space] + Potassium [cytosol] + Calcium [cytosol]
   Genes: SLC24A4 or SLC24A3 or SLC24A1 or SLC24A4 or SLC24A2 or SLC24A4

1109. Ca ATPase
   H2O [cytosol] + ATP C10H12N5O13P3 [cytosol] + Calcium [cytosol] → ADP C10H12N5O10P2 [cytosol] + Phosphate [cytosol] + H+ [extracellular space] + Calcium [extracellular space]
   Genes: ATP2B3 or ATP2B2 or ATP2B1 or ATP2B4

1110. Calcium / Sodium Antiporter (1:3), Reversible
   3 Sodium [extracellular space] + Calcium [cytosol] ⇌ 3 Sodium [cytosol] + Calcium [extracellular space]
   Genes: SLC8A3 or SLC8A3 or SLC8A3 or SLC8A1 or SLC8A3 or SLC8A3 or SLC8A2 or SLC8A3

1111. Na+/Ca2+-NH4+ Antiport
   4 Sodium [cytosol] + Ammonium [extracellular space] + Calcium [extracellular space] ⇌ Ammonium [cytosol] + 4 Sodium [extracellular space] + Calcium [cytosol]
   Genes: SLC24A1 or SLC24A2

1112. Transport of Homocarnosine
   H+ [extracellular space] + Calcium [cytosol] + Homocarnosine [cytosol] ⇌ H+ [cytosol] + Calcium [extracellular space] + Homocarnosine [extracellular space]

1113. Calcium (Ca+2) Transport via Diffusion (Extracellular to Cytosol), EC 3.6.3.8
   Calcium [extracellular space] ⇌ Calcium [cytosol]

1114. Seratonin Reversible Transport in via Sodium Symport/Potassium Antiport (1:2)
   2 Sodium [extracellular space] + 2 Potassium [cytosol] + Serotonin [extracellular space] ⇌ 2 Sodium [cytosol] + Serotonin [cytosol] + 2 Potassium [extracellular space]
   Genes: SLC6A4

1115. K Transport
   H+ [cytosol] + Potassium [extracellular space] ⇌ H+ [extracellular space] + Potassium [cytosol]

1116. Transport of Potassium
   Potassium [cytosol] → Potassium [extracellular space]
   Genes: (KCNJ8 and ABCC8) or (KCNJ8 and ABCC9) or (KCNJ11 and ABCC8) or (KCNJ11 and ABCC9)

1117. Serotonin Uniport
   Serotonin [extracellular space] ⇌ Serotonin [cytosol]
   Genes: SLC22A1 or SLC22A2 or SLC22A2

1118. Serotonin Transport by Ent4
   H+ [extracellular space] + Serotonin [extracellular space] ⇌ H+ [cytosol] + Serotonin [cytosol]
   Genes: SLC29A4

1119. Major Facilitator (Mfs) Tcdb:2.A.18.6.3
   Sodium [extracellular space] + L-Aspartate [extracellular space] → Sodium [cytosol] + L-Aspartate [cytosol]
   Genes: SLC38A3

1120. Transport of L-Methionine by Atb0 Transporter
   2 Sodium [extracellular space] + Chloride [extracellular space] + L-Methionine [extracellular space] → 2 Sodium [cytosol] + L-Methionine [cytosol] + Chloride [cytosol]
   Genes: SLC6A14

1121. Methionine Transport by B0At3
   Sodium [extracellular space] + Chloride [extracellular space] + L-Methionine [extracellular space] → Sodium [cytosol] + L-Methionine [cytosol] + Chloride [cytosol]
   Genes: SLC6A18 and CLTRN

1122. Major Facilitator (Mfs) Tcdb:2.A.1.44.1
   L-Homoserine [extracellular space] ⇌ L-Homoserine [cytosol]
   Genes: SLC43A1

1123. Glycine Transport by B0At3
   Sodium [extracellular space] + Glycine [extracellular space] + Chloride [extracellular space] → Sodium [cytosol] + Glycine [cytosol] + Chloride [cytosol]
   Genes: SLC6A18 and CLTRN

1124. Transport of L-Glutamine by Atb0 Transporter
   2 Sodium [extracellular space] + L-Glutamine [extracellular space] + Chloride [extracellular space] → 2 Sodium [cytosol] + L-Glutamine [cytosol] + Chloride [cytosol]
   Genes: SLC6A14

1125. Glutamine Transport by B0At3
   Sodium [extracellular space] + L-Glutamine [extracellular space] + Chloride [extracellular space] → Sodium [cytosol] + L-Glutamine [cytosol] + Chloride [cytosol]
   Genes: SLC6A18 and CLTRN

1126. Transport of L-Glutamine  via Sodium Symport, Reversible
   Sodium [extracellular space] + L-Glutamine [extracellular space] → Sodium [cytosol] + L-Glutamine [cytosol]
   Genes: SLC38A1 or SLC6A14 or SLC38A2 or SLC38A4 or (SLC6A19 and CLTRN) or (SLC6A19 and ACE2)

1127. Transport of L-Cysteine by Atb0 Transporter
   2 Sodium [extracellular space] + L-Cysteine [extracellular space] + Chloride [extracellular space] → 2 Sodium [cytosol] + L-Cysteine [cytosol] + Chloride [cytosol]
   Genes: SLC6A14

1128. Cysteine Transport by B0At3
   Sodium [extracellular space] + L-Cysteine [extracellular space] + Chloride [extracellular space] → Sodium [cytosol] + L-Cysteine [cytosol] + Chloride [cytosol]
   Genes: SLC6A18 and CLTRN

1129. Transport of L-Asparagine by Atb0 Transporter
   2 Sodium [extracellular space] + L-Asparagine [extracellular space] + Chloride [extracellular space] → 2 Sodium [cytosol] + L-Asparagine [cytosol] + Chloride [cytosol]
   Genes: SLC6A14

1130. Asparagine Transport by B0At3
   Sodium [extracellular space] + L-Asparagine [extracellular space] + Chloride [extracellular space] → Sodium [cytosol] + L-Asparagine [cytosol] + Chloride [cytosol]
   Genes: SLC6A18 and CLTRN

1131. Transport of L-Alanine by Atb0 Transporter
   2 Sodium [extracellular space] + L-Alanine [extracellular space] + Chloride [extracellular space] → 2 Sodium [cytosol] + L-Alanine [cytosol] + Chloride [cytosol]
   Genes: SLC6A14

1132. Alanine Transport by B0At3
   Sodium [extracellular space] + L-Alanine [extracellular space] + Chloride [extracellular space] → Sodium [cytosol] + L-Alanine [cytosol] + Chloride [cytosol]
   Genes: SLC6A18 and CLTRN

1133. HMR 9605
   H+ [cytosol] + Sodium [extracellular space] + L-Alanine [extracellular space] → H+ [extracellular space] + Sodium [cytosol] + L-Alanine [cytosol]
   Genes: SLC38A5

1134. Transport of Beta Alanine by Beta Transport System
   2 Sodium [extracellular space] + Beta-Alanine [extracellular space] + Chloride [extracellular space] → 2 Sodium [cytosol] + Beta-Alanine [cytosol] + Chloride [cytosol]
   Genes: SLC6A6

1135. B-Alanine Secretion via Secretory Vesicle (ATP Driven)
   H2O [cytosol] + ATP C10H12N5O13P3 [cytosol] + Beta-Alanine [cytosol] → H+ [cytosol] + ADP C10H12N5O10P2 [cytosol] + Phosphate [cytosol] + Beta-Alanine [extracellular space]
   Genes: SLC32A1

1136. Amino Acid Transporter Atb0+ Facilitated Diffusion
   Beta-Alanine [cytosol] ⇌ Beta-Alanine [extracellular space]

1137. Transport of Beta Alanine by Pat1 in Renal And Intestinal Cells
   H+ [extracellular space] + Beta-Alanine [extracellular space] → H+ [cytosol] + Beta-Alanine [cytosol]
   Genes: SLC36A1

1138. Transport of Taurine by Beta Transport System
   2 Sodium [extracellular space] + Chloride [extracellular space] + Taurine C2H7NO3S [extracellular space] → 2 Sodium [cytosol] + Chloride [cytosol] + Taurine C2H7NO3S [cytosol]
   Genes: SLC6A6

1139. Taurine Transport (Sodium Symport) (2:1)
   2 Sodium [extracellular space] + Taurine C2H7NO3S [extracellular space] ⇌ 2 Sodium [cytosol] + Taurine C2H7NO3S [cytosol]
   Genes: SLC6A6

1140. Secretion of Taurine
   Taurine C2H7NO3S [cytosol] → Taurine C2H7NO3S [extracellular space]

1141. Transport of Taurine by Pat1
   H+ [extracellular space] + Taurine C2H7NO3S [extracellular space] → H+ [cytosol] + Taurine C2H7NO3S [cytosol]
   Genes: SLC36A1

1142. Transport of Guanidinoacetic Acid
   2 Sodium [extracellular space] + Chloride [extracellular space] + Guanidinoacetate [extracellular space] → 2 Sodium [cytosol] + Chloride [cytosol] + Guanidinoacetate [cytosol]

1143. Transport of Guanidinoacetic Acid
   Guanidinoacetate [extracellular space] ⇌ Guanidinoacetate [cytosol]

1144. Carnitine Transport by Atb0
   2 Sodium [extracellular space] + Chloride [extracellular space] + L-Carnitine [extracellular space] → 2 Sodium [cytosol] + L-Carnitine [cytosol] + Chloride [cytosol]
   Genes: SLC6A14

1145. L-Carnitine Reversible Transport
   L-Carnitine [extracellular space] ⇌ L-Carnitine [cytosol]
   Genes: SLC22A5

1146. L-Carnitine Outward Transport (H+ Antiport)
   H+ [extracellular space] + L-Carnitine [cytosol] → H+ [cytosol] + L-Carnitine [extracellular space]
   Genes: SLC22A4

1147. L-Carnitine Inward Transport by Na+ Symport
   Sodium [extracellular space] + L-Carnitine [extracellular space] → Sodium [cytosol] + L-Carnitine [cytosol]
   Genes: SLC22A5

1148. Transport of Hexadecenoate (N-C16:1) via Carnitine Antiport
   L-Carnitine [extracellular space] + Hexadecenoate (n-C16:1) [cytosol] ⇌ L-Carnitine [cytosol] + Hexadecenoate (n-C16:1) [extracellular space]

1149. Fatty Acid Transport via Diffusion
   Hexadecenoate (n-C16:1) [extracellular space] ⇌ Hexadecenoate (n-C16:1) [cytosol]
   Genes: SLC27A2

1150. ATP-Binding Cassette (ABC) Tcdb:3.A.1.211.1
   H2O [cytosol] + ATP C10H12N5O13P3 [cytosol] + Hexadecenoate (n-C16:1) [cytosol] → H+ [cytosol] + ADP C10H12N5O10P2 [cytosol] + Phosphate [cytosol] + Hexadecenoate (n-C16:1) [extracellular space]
   Genes: ABCA1

1151. HMR_6533
   2 Chloride [extracellular space] + Hydroxide ion HO [cytosol] → 2 Chloride [cytosol] + Hydroxide ion HO [extracellular space]
   Genes: SLC26A6

1152. Hydroxyprogesterone Transport, Antiport
   20alpha-Hydroxyprogesterone [extracellular space] + Hydroxide ion HO [cytosol] ⇌ 20alpha-Hydroxyprogesterone [cytosol] + Hydroxide ion HO [extracellular space]
   Genes: SLC19A1

1153. HMR_7977
   20alpha-Hydroxyprogesterone [cytosol] ⇌ 20alpha-Hydroxyprogesterone [extracellular space]

1154. Hydroxyprogesterone Transport, Active
   H2O [cytosol] + ATP C10H12N5O13P3 [cytosol] + Sodium [extracellular space] + 20alpha-Hydroxyprogesterone [extracellular space] → H+ [cytosol] + ADP C10H12N5O10P2 [cytosol] + Phosphate [cytosol] + Sodium [cytosol] + 20alpha-Hydroxyprogesterone [cytosol]

1155. Transport of Trans-4-Coumarate, Extracellular
   Trans 4 Hydroxycinnamate C9H7O3 [cytosol] + Hydroxide ion HO [extracellular space] ⇌ Hydroxide ion HO [cytosol] + Trans 4 Hydroxycinnamate C9H7O3 [extracellular space]
   Genes: SLC22A11

1156. Transport by Rfc into Extracellular Space
   Hydroxide ion HO [cytosol] + 5,10-Methylenetetrahydrofolate [extracellular space] ⇌ 5,10-Methylenetetrahydrofolate [cytosol] + Hydroxide ion HO [extracellular space]
   Genes: SLC19A1 or SLC19A1

1157. Transport by ABCa11 into Extracellular Space
   H2O [cytosol] + ATP C10H12N5O13P3 [cytosol] + 5,10-Methylenetetrahydrofolate [cytosol] → H+ [cytosol] + ADP C10H12N5O10P2 [cytosol] + Phosphate [cytosol] + 5,10-Methylenetetrahydrofolate [extracellular space]
   Genes: ABCC11 or ABCC1 or ABCC2 or ABCB4 or ABCC4 or ABCC5 or ABCG2

1158. Transport by Pcet into Extracellular Space
   H+ [extracellular space] + 5,10-Methylenetetrahydrofolate [extracellular space] → H+ [cytosol] + 5,10-Methylenetetrahydrofolate [cytosol]
   Genes: SLC46A1

1159. Transport by Folr into Extracellular Space
   5,10-Methylenetetrahydrofolate [extracellular space] → 5,10-Methylenetetrahydrofolate [cytosol]
   Genes: FOLR1 or FOLR2 or FOLR3

1160. HMR_6534
   2 Bicarbonate [cytosol] + Chloride [extracellular space] → 2 Bicarbonate [extracellular space] + Chloride [cytosol]
   Genes: SLC26A8 or SLC26A7 or SLC26A2 or SLC26A9

1161. Butyrate Transport by Smct1
   Sodium [extracellular space] + Butyrate (n-C4:0) [extracellular space] ⇌ Sodium [cytosol] + Butyrate (n-C4:0) [cytosol]
   Genes: SLC5A8

1162. Butyrate Transport via Proton Symport, Reversible
   H+ [extracellular space] + Butyrate (n-C4:0) [extracellular space] ⇌ H+ [cytosol] + Butyrate (n-C4:0) [cytosol]
   Genes: SLC16A1

1163. HMR_0155
   Butyrate (n-C4:0) [extracellular space] ⇌ Butyrate (n-C4:0) [cytosol]
   Genes: SLC27A6 or FABP3 or SLC27A1 or CD36 or SLC27A3 or FABP2 or FABP1 or FABP7 or FABP5 or SLC27A4 or FABP6 or FABP4 or FABP12 or FABP9

1164. Organic Anion Transporter 5 Utilized Transport
   Prostaglandin H2 [extracellular space] ⇌ Prostaglandin H2 [cytosol]
   Genes: SLC22A10

1165. Prostaglandin Uniport
   Prostaglandin F2alpha [extracellular space] ⇌ Prostaglandin F2alpha [cytosol]
   Genes: SLC22A2 or SLC22A2 or SLC22A1

1166. Resistance-Nodulation-Cell Division (Rnd) Tcdb:2.A.60.1.5
   Bicarbonate [cytosol] + S-glutathionyl-2-4-dinitrobenzene [cytosol] + Prostaglandin E3 [extracellular space] → Bicarbonate [extracellular space] + S-glutathionyl-2-4-dinitrobenzene [extracellular space] + Prostaglandin E3 [cytosol]
   Genes: SLCO1B1

1167. Resistance-Nodulation-Cell Division (Rnd) Tcdb:2.A.60.1.5
   Bicarbonate [cytosol] + S-glutathionyl-ethacrynic-acid [cytosol] + Prostaglandin E3 [extracellular space] → Bicarbonate [extracellular space] + S-glutathionyl-ethacrynic-acid [extracellular space] + Prostaglandin E3 [cytosol]
   Genes: SLCO1B1

1168. Prostaglandine E1 Transport (ATP-Dependent)
   H2O [cytosol] + ATP C10H12N5O13P3 [cytosol] + Prostaglandin E1 [cytosol] → H+ [cytosol] + ADP C10H12N5O10P2 [cytosol] + Phosphate [cytosol] + Prostaglandin E1 [extracellular space]
   Genes: ABCC4

1169. Resistance-Nodulation-Cell Division (Rnd) Tcdb:2.A.60.1.5
   Bicarbonate [cytosol] + Prostaglandin E1 [extracellular space] + Glutathionyl-leuc4 [cytosol] → Bicarbonate [extracellular space] + Prostaglandin E1 [cytosol] + Glutathionyl-leuc4 [extracellular space]
   Genes: SLCO1B1

1170. Organic Anion Transporter 5 Utilized Transport
   Prostaglandin E1 [extracellular space] ⇌ Prostaglandin E1 [cytosol]
   Genes: SLC22A10

1171. Resistance-Nodulation-Cell Division (Rnd) Tcdb:2.A.60.1.5
   Bicarbonate [cytosol] + Prostaglandin E1 [extracellular space] + S-glutathionyl-2-4-dinitrobenzene [cytosol] → Bicarbonate [extracellular space] + Prostaglandin E1 [cytosol] + S-glutathionyl-2-4-dinitrobenzene [extracellular space]
   Genes: SLCO1B1

1172. Resistance-Nodulation-Cell Division (Rnd) Tcdb:2.A.60.1.5
   Bicarbonate [cytosol] + Prostaglandin E1 [extracellular space] + S-glutathionyl-ethacrynic-acid [cytosol] → Bicarbonate [extracellular space] + Prostaglandin E1 [cytosol] + S-glutathionyl-ethacrynic-acid [extracellular space]
   Genes: SLCO1B1

1173. Resistance-Nodulation-Cell Division (Rnd) Tcdb:2.A.60.1.5
   Bicarbonate [cytosol] + S-glutathionyl-2-4-dinitrobenzene [cytosol] + Prostaglandin A2 [extracellular space] → Bicarbonate [extracellular space] + S-glutathionyl-2-4-dinitrobenzene [extracellular space] + Prostaglandin A2 [cytosol]
   Genes: SLCO1B1

1174. Resistance-Nodulation-Cell Division (Rnd) Tcdb:2.A.60.1.5
   Bicarbonate [cytosol] + S-glutathionyl-ethacrynic-acid [cytosol] + Prostaglandin A2 [extracellular space] → Bicarbonate [extracellular space] + S-glutathionyl-ethacrynic-acid [extracellular space] + Prostaglandin A2 [cytosol]
   Genes: SLCO1B1

1175. Arachidonate (N-C18:1) Transport by FATP
   ATP C10H12N5O13P3 [cytosol] + CoA [cytosol] + Arachidonic acid [extracellular space] → AMP C10H12N5O7P [cytosol] + Diphosphate [cytosol] + C20:4-CoA [cytosol]
   Genes: SLC27A1 or SLC27A4

1176. Resistance-Nodulation-Cell Division (Rnd) Tcdb:2.A.60.1.5
   Bicarbonate [cytosol] + Leukotriene D4 ER [extracellular space] + S-glutathionyl-ethacrynic-acid [cytosol] → Bicarbonate [extracellular space] + Leukotriene D4 ER [cytosol] + S-glutathionyl-ethacrynic-acid [extracellular space]
   Genes: SLCO1B1

1177. Transport of Leukotriene D4
   Leukotriene D4 ER [extracellular space] ⇌ Leukotriene D4 ER [cytosol]

1178. Resistance-Nodulation-Cell Division (Rnd) Tcdb:2.A.60.1.5
   Bicarbonate [cytosol] + S-glutathionyl-ethacrynic-acid [cytosol] + W-hydroxyl arachidonic acid [extracellular space] → Bicarbonate [extracellular space] + S-glutathionyl-ethacrynic-acid [extracellular space] + W-hydroxyl arachidonic acid [cytosol]
   Genes: SLCO1B1

1179. Organic Anion Transporter 5 Utilized Transport
   W-hydroxyl arachidonic acid [extracellular space] ⇌ W-hydroxyl arachidonic acid [cytosol]
   Genes: SLC22A10

1180. Transport of W-Hydroxyl Arachidonic Acid, Active Transport
   H2O [cytosol] + ATP C10H12N5O13P3 [cytosol] + W-hydroxyl arachidonic acid [cytosol] → H+ [cytosol] + ADP C10H12N5O10P2 [cytosol] + Phosphate [cytosol] + W-hydroxyl arachidonic acid [extracellular space]

1181. Resistance-Nodulation-Cell Division (Rnd) Tcdb:2.A.60.1.5
   Bicarbonate [cytosol] + Glutathionyl-leuc4 [cytosol] + W-hydroxyl arachidonic acid [extracellular space] → Bicarbonate [extracellular space] + Glutathionyl-leuc4 [extracellular space] + W-hydroxyl arachidonic acid [cytosol]
   Genes: SLCO1B1

1182. Resistance-Nodulation-Cell Division (Rnd) Tcdb:2.A.60.1.5
   Bicarbonate [cytosol] + S-glutathionyl-2-4-dinitrobenzene [cytosol] + W-hydroxyl arachidonic acid [extracellular space] → Bicarbonate [extracellular space] + S-glutathionyl-2-4-dinitrobenzene [extracellular space] + W-hydroxyl arachidonic acid [cytosol]
   Genes: SLCO1B1

1183. Resistance-Nodulation-Cell Division (Rnd) Tcdb:2.A.60.1.5
   Bicarbonate [cytosol] + S-glutathionyl-ethacrynic-acid [cytosol] + Thromboxane-b2 [extracellular space] → Bicarbonate [extracellular space] + S-glutathionyl-ethacrynic-acid [extracellular space] + Thromboxane-b2 [cytosol]
   Genes: SLCO1B1

1184. Resistance-Nodulation-Cell Division (Rnd) Tcdb:2.A.60.1.5
   Bicarbonate [cytosol] + Leukotriene A4 cytosol [extracellular space] + S-glutathionyl-ethacrynic-acid [cytosol] → Bicarbonate [extracellular space] + Leukotriene A4 cytosol [cytosol] + S-glutathionyl-ethacrynic-acid [extracellular space]
   Genes: SLCO1B1

1185. Transport of Leukotriene A4
   Leukotriene A4 cytosol [extracellular space] ⇌ Leukotriene A4 cytosol [cytosol]
   Genes: SLC22A10

1186. Resistance-Nodulation-Cell Division (Rnd) Tcdb:2.A.60.1.5
   Bicarbonate [cytosol] + Leukotriene B4(1-) [extracellular space] + S-glutathionyl-ethacrynic-acid [cytosol] → Bicarbonate [extracellular space] + Leukotriene B4(1-) [cytosol] + S-glutathionyl-ethacrynic-acid [extracellular space]
   Genes: SLCO1B1

1187. Transport of Leukotriene B4
   Leukotriene B4(1-) [extracellular space] ⇌ Leukotriene B4(1-) [cytosol]
   Genes: SLC22A10

1188. Resistance-Nodulation-Cell Division (Rnd) Tcdb:2.A.60.1.5
   Bicarbonate [cytosol] + Leukotriene E4 cytosol [extracellular space] + S-glutathionyl-ethacrynic-acid [cytosol] → Bicarbonate [extracellular space] + Leukotriene E4 cytosol [cytosol] + S-glutathionyl-ethacrynic-acid [extracellular space]
   Genes: SLCO1B1

1189. Transport of Leukotriene E4
   Leukotriene E4 cytosol [extracellular space] ⇌ Leukotriene E4 cytosol [cytosol]
   Genes: SLC22A10

1190. Resistance-Nodulation-Cell Division (Rnd) Tcdb:2.A.60.1.5
   Bicarbonate [cytosol] + Leukotriene F4 cytosol [extracellular space] + S-glutathionyl-ethacrynic-acid [cytosol] → Bicarbonate [extracellular space] + Leukotriene F4 cytosol [cytosol] + S-glutathionyl-ethacrynic-acid [extracellular space]
   Genes: SLCO1B1

1191. Transport of Leukotriene F4
   Leukotriene F4 cytosol [extracellular space] ⇌ Leukotriene F4 cytosol [cytosol]
   Genes: SLC22A10

1192. Resistance-Nodulation-Cell Division (Rnd) Tcdb:2.A.60.1.5
   Bicarbonate [cytosol] + Bilirubin monoglucuronide [extracellular space] + S-glutathionyl-ethacrynic-acid [cytosol] → Bicarbonate [extracellular space] + Bilirubin monoglucuronide [cytosol] + S-glutathionyl-ethacrynic-acid [extracellular space]
   Genes: SLCO1B1

1193. Resistance-Nodulation-Cell Division (Rnd) Tcdb:2.A.60.1.5
   Bicarbonate [cytosol] + S-glutathionyl-ethacrynic-acid [cytosol] + Prostaglandin A1(1-) [extracellular space] → Bicarbonate [extracellular space] + S-glutathionyl-ethacrynic-acid [extracellular space] + Prostaglandin A1(1-) [cytosol]
   Genes: SLCO1B1

1194. Resistance-Nodulation-Cell Division (Rnd) Tcdb:2.A.60.1.5
   Bicarbonate [cytosol] + S-glutathionyl-ethacrynic-acid [cytosol] + Prostaglandin-b1 [extracellular space] → Bicarbonate [extracellular space] + S-glutathionyl-ethacrynic-acid [extracellular space] + Prostaglandin-b1 [cytosol]
   Genes: SLCO1B1

1195. Resistance-Nodulation-Cell Division (Rnd) Tcdb:2.A.60.1.5
   Bicarbonate [cytosol] + S-glutathionyl-ethacrynic-acid [cytosol] + Prostaglandin-b2 [extracellular space] → Bicarbonate [extracellular space] + S-glutathionyl-ethacrynic-acid [extracellular space] + Prostaglandin-b2 [cytosol]
   Genes: SLCO1B1

1196. Resistance-Nodulation-Cell Division (Rnd) Tcdb:2.A.60.1.5
   Bicarbonate [cytosol] + S-glutathionyl-ethacrynic-acid [cytosol] + Prostaglandin C1(1-) [extracellular space] → Bicarbonate [extracellular space] + S-glutathionyl-ethacrynic-acid [extracellular space] + Prostaglandin C1(1-) [cytosol]
   Genes: SLCO1B1

1197. Resistance-Nodulation-Cell Division (Rnd) Tcdb:2.A.60.1.5
   Bicarbonate [cytosol] + S-glutathionyl-ethacrynic-acid [cytosol] + Prostaglandin-c2 [extracellular space] → Bicarbonate [extracellular space] + S-glutathionyl-ethacrynic-acid [extracellular space] + Prostaglandin-c2 [cytosol]
   Genes: SLCO1B1

1198. Resistance-Nodulation-Cell Division (Rnd) Tcdb:2.A.60.1.5
   Bicarbonate [cytosol] + S-glutathionyl-ethacrynic-acid [cytosol] + Prostaglandin-d1 [extracellular space] → Bicarbonate [extracellular space] + S-glutathionyl-ethacrynic-acid [extracellular space] + Prostaglandin-d1 [cytosol]
   Genes: SLCO1B1

1199. Resistance-Nodulation-Cell Division (Rnd) Tcdb:2.A.60.1.5
   Bicarbonate [cytosol] + Prostaglandin D2 [extracellular space] + S-glutathionyl-ethacrynic-acid [cytosol] → Bicarbonate [extracellular space] + Prostaglandin D2 [cytosol] + S-glutathionyl-ethacrynic-acid [extracellular space]
   Genes: SLCO1B1

1200. Organic Anion Transporter 5 Utilized Transport
   Prostaglandin D2 [extracellular space] ⇌ Prostaglandin D2 [cytosol]
   Genes: SLC22A10

1201. Resistance-Nodulation-Cell Division (Rnd) Tcdb:2.A.60.1.5
   Bicarbonate [cytosol] + S-glutathionyl-ethacrynic-acid [cytosol] + Prostaglandin-d3 [extracellular space] → Bicarbonate [extracellular space] + S-glutathionyl-ethacrynic-acid [extracellular space] + Prostaglandin-d3 [cytosol]
   Genes: SLCO1B1

1202. Resistance-Nodulation-Cell Division (Rnd) Tcdb:2.A.60.1.5
   Bicarbonate [cytosol] + S-glutathionyl-ethacrynic-acid [cytosol] + Prostaglandin-f1alpha [extracellular space] → Bicarbonate [extracellular space] + S-glutathionyl-ethacrynic-acid [extracellular space] + Prostaglandin-f1alpha [cytosol]
   Genes: SLCO1B1

1203. Resistance-Nodulation-Cell Division (Rnd) Tcdb:2.A.60.1.5
   Bicarbonate [cytosol] + Prostaglandin F2alpha [extracellular space] + S-glutathionyl-ethacrynic-acid [cytosol] → Bicarbonate [extracellular space] + Prostaglandin F2alpha [cytosol] + S-glutathionyl-ethacrynic-acid [extracellular space]
   Genes: SLCO1B1

1204. Resistance-Nodulation-Cell Division (Rnd) Tcdb:2.A.60.1.5
   Bicarbonate [cytosol] + S-glutathionyl-ethacrynic-acid [cytosol] + Prostaglandin-f2beta [extracellular space] → Bicarbonate [extracellular space] + S-glutathionyl-ethacrynic-acid [extracellular space] + Prostaglandin-f2beta [cytosol]
   Genes: SLCO1B1

1205. Resistance-Nodulation-Cell Division (Rnd) Tcdb:2.A.60.1.5
   Bicarbonate [cytosol] + S-glutathionyl-ethacrynic-acid [cytosol] + Prostaglandin-g2 [extracellular space] → Bicarbonate [extracellular space] + S-glutathionyl-ethacrynic-acid [extracellular space] + Prostaglandin-g2 [cytosol]
   Genes: SLCO1B1

1206. Resistance-Nodulation-Cell Division (Rnd) Tcdb:2.A.60.1.5
   Bicarbonate [cytosol] + Prostaglandin H2 [extracellular space] + S-glutathionyl-ethacrynic-acid [cytosol] → Bicarbonate [extracellular space] + Prostaglandin H2 [cytosol] + S-glutathionyl-ethacrynic-acid [extracellular space]
   Genes: SLCO1B1

1207. Resistance-Nodulation-Cell Division (Rnd) Tcdb:2.A.60.1.5
   Bicarbonate [cytosol] + Prostaglandin I2 [extracellular space] + S-glutathionyl-ethacrynic-acid [cytosol] → Bicarbonate [extracellular space] + Prostaglandin I2 [cytosol] + S-glutathionyl-ethacrynic-acid [extracellular space]
   Genes: SLCO1B1

1208. Estrone-Sulphate Transport by ABCa8
   H2O [cytosol] + ATP C10H12N5O13P3 [cytosol] + Estrone 3-sulfate [extracellular space] → H+ [cytosol] + ADP C10H12N5O10P2 [cytosol] + Phosphate [cytosol] + Estrone 3-sulfate [cytosol]
   Genes: ABCA8

1209. Resistance-Nodulation-Cell Division (Rnd) Tcdb:2.A.60.1.5
   Bicarbonate [cytosol] + Leukotriene D4 ER [extracellular space] + Glutathionyl-leuc4 [cytosol] → Bicarbonate [extracellular space] + Leukotriene D4 ER [cytosol] + Glutathionyl-leuc4 [extracellular space]
   Genes: SLCO1B1

1210. Resistance-Nodulation-Cell Division (Rnd) Tcdb:2.A.60.1.5
   Bicarbonate [cytosol] + Glutathionyl-leuc4 [cytosol] + Thromboxane-b2 [extracellular space] → Bicarbonate [extracellular space] + Glutathionyl-leuc4 [extracellular space] + Thromboxane-b2 [cytosol]
   Genes: SLCO1B1

1211. Resistance-Nodulation-Cell Division (Rnd) Tcdb:2.A.60.1.5
   Bicarbonate [cytosol] + Leukotriene A4 cytosol [extracellular space] + Glutathionyl-leuc4 [cytosol] → Bicarbonate [extracellular space] + Leukotriene A4 cytosol [cytosol] + Glutathionyl-leuc4 [extracellular space]
   Genes: SLCO1B1

1212. Resistance-Nodulation-Cell Division (Rnd) Tcdb:2.A.60.1.5
   Bicarbonate [cytosol] + Leukotriene B4(1-) [extracellular space] + Glutathionyl-leuc4 [cytosol] → Bicarbonate [extracellular space] + Leukotriene B4(1-) [cytosol] + Glutathionyl-leuc4 [extracellular space]
   Genes: SLCO1B1

1213. Resistance-Nodulation-Cell Division (Rnd) Tcdb:2.A.60.1.5
   Bicarbonate [cytosol] + Leukotriene E4 cytosol [extracellular space] + Glutathionyl-leuc4 [cytosol] → Bicarbonate [extracellular space] + Leukotriene E4 cytosol [cytosol] + Glutathionyl-leuc4 [extracellular space]
   Genes: SLCO1B1

1214. Resistance-Nodulation-Cell Division (Rnd) Tcdb:2.A.60.1.5
   Bicarbonate [cytosol] + Leukotriene F4 cytosol [extracellular space] + Glutathionyl-leuc4 [cytosol] → Bicarbonate [extracellular space] + Leukotriene F4 cytosol [cytosol] + Glutathionyl-leuc4 [extracellular space]
   Genes: SLCO1B1

1215. Resistance-Nodulation-Cell Division (Rnd) Tcdb:2.A.60.1.5
   Bicarbonate [cytosol] + Bilirubin monoglucuronide [extracellular space] + Glutathionyl-leuc4 [cytosol] → Bicarbonate [extracellular space] + Bilirubin monoglucuronide [cytosol] + Glutathionyl-leuc4 [extracellular space]
   Genes: SLCO1B1

1216. Resistance-Nodulation-Cell Division (Rnd) Tcdb:2.A.60.1.5
   Bicarbonate [cytosol] + Glutathionyl-leuc4 [cytosol] + Prostaglandin A1(1-) [extracellular space] → Bicarbonate [extracellular space] + Glutathionyl-leuc4 [extracellular space] + Prostaglandin A1(1-) [cytosol]
   Genes: SLCO1B1

1217. Resistance-Nodulation-Cell Division (Rnd) Tcdb:2.A.60.1.5
   Bicarbonate [cytosol] + Glutathionyl-leuc4 [cytosol] + Prostaglandin-b1 [extracellular space] → Bicarbonate [extracellular space] + Glutathionyl-leuc4 [extracellular space] + Prostaglandin-b1 [cytosol]
   Genes: SLCO1B1

1218. Resistance-Nodulation-Cell Division (Rnd) Tcdb:2.A.60.1.5
   Bicarbonate [cytosol] + Glutathionyl-leuc4 [cytosol] + Prostaglandin-b2 [extracellular space] → Bicarbonate [extracellular space] + Glutathionyl-leuc4 [extracellular space] + Prostaglandin-b2 [cytosol]
   Genes: SLCO1B1

1219. Resistance-Nodulation-Cell Division (Rnd) Tcdb:2.A.60.1.5
   Bicarbonate [cytosol] + Glutathionyl-leuc4 [cytosol] + Prostaglandin C1(1-) [extracellular space] → Bicarbonate [extracellular space] + Glutathionyl-leuc4 [extracellular space] + Prostaglandin C1(1-) [cytosol]
   Genes: SLCO1B1

1220. Resistance-Nodulation-Cell Division (Rnd) Tcdb:2.A.60.1.5
   Bicarbonate [cytosol] + Glutathionyl-leuc4 [cytosol] + Prostaglandin-c2 [extracellular space] → Bicarbonate [extracellular space] + Glutathionyl-leuc4 [extracellular space] + Prostaglandin-c2 [cytosol]
   Genes: SLCO1B1

1221. Resistance-Nodulation-Cell Division (Rnd) Tcdb:2.A.60.1.5
   Bicarbonate [cytosol] + Glutathionyl-leuc4 [cytosol] + Prostaglandin-d1 [extracellular space] → Bicarbonate [extracellular space] + Glutathionyl-leuc4 [extracellular space] + Prostaglandin-d1 [cytosol]
   Genes: SLCO1B1

1222. Resistance-Nodulation-Cell Division (Rnd) Tcdb:2.A.60.1.5
   Bicarbonate [cytosol] + Prostaglandin D2 [extracellular space] + Glutathionyl-leuc4 [cytosol] → Bicarbonate [extracellular space] + Prostaglandin D2 [cytosol] + Glutathionyl-leuc4 [extracellular space]
   Genes: SLCO1B1

1223. Resistance-Nodulation-Cell Division (Rnd) Tcdb:2.A.60.1.5
   Bicarbonate [cytosol] + Glutathionyl-leuc4 [cytosol] + Prostaglandin-d3 [extracellular space] → Bicarbonate [extracellular space] + Glutathionyl-leuc4 [extracellular space] + Prostaglandin-d3 [cytosol]
   Genes: SLCO1B1

1224. Resistance-Nodulation-Cell Division (Rnd) Tcdb:2.A.60.1.5
   Bicarbonate [cytosol] + Glutathionyl-leuc4 [cytosol] + Prostaglandin-f1alpha [extracellular space] → Bicarbonate [extracellular space] + Glutathionyl-leuc4 [extracellular space] + Prostaglandin-f1alpha [cytosol]
   Genes: SLCO1B1

1225. Resistance-Nodulation-Cell Division (Rnd) Tcdb:2.A.60.1.5
   Bicarbonate [cytosol] + Prostaglandin F2alpha [extracellular space] + Glutathionyl-leuc4 [cytosol] → Bicarbonate [extracellular space] + Prostaglandin F2alpha [cytosol] + Glutathionyl-leuc4 [extracellular space]
   Genes: SLCO1B1

1226. Resistance-Nodulation-Cell Division (Rnd) Tcdb:2.A.60.1.5
   Bicarbonate [cytosol] + Glutathionyl-leuc4 [cytosol] + Prostaglandin-f2beta [extracellular space] → Bicarbonate [extracellular space] + Glutathionyl-leuc4 [extracellular space] + Prostaglandin-f2beta [cytosol]
   Genes: SLCO1B1

1227. Resistance-Nodulation-Cell Division (Rnd) Tcdb:2.A.60.1.5
   Bicarbonate [cytosol] + Glutathionyl-leuc4 [cytosol] + Prostaglandin-g2 [extracellular space] → Bicarbonate [extracellular space] + Glutathionyl-leuc4 [extracellular space] + Prostaglandin-g2 [cytosol]
   Genes: SLCO1B1

1228. Resistance-Nodulation-Cell Division (Rnd) Tcdb:2.A.60.1.5
   Bicarbonate [cytosol] + Prostaglandin H2 [extracellular space] + Glutathionyl-leuc4 [cytosol] → Bicarbonate [extracellular space] + Prostaglandin H2 [cytosol] + Glutathionyl-leuc4 [extracellular space]
   Genes: SLCO1B1

1229. Resistance-Nodulation-Cell Division (Rnd) Tcdb:2.A.60.1.5
   Bicarbonate [cytosol] + Prostaglandin I2 [extracellular space] + Glutathionyl-leuc4 [cytosol] → Bicarbonate [extracellular space] + Prostaglandin I2 [cytosol] + Glutathionyl-leuc4 [extracellular space]
   Genes: SLCO1B1

1230. Resistance-Nodulation-Cell Division (Rnd) Tcdb:2.A.60.1.5
   Bicarbonate [cytosol] + Leukotriene D4 ER [extracellular space] + S-glutathionyl-2-4-dinitrobenzene [cytosol] → Bicarbonate [extracellular space] + Leukotriene D4 ER [cytosol] + S-glutathionyl-2-4-dinitrobenzene [extracellular space]
   Genes: SLCO1B1

1231. Resistance-Nodulation-Cell Division (Rnd) Tcdb:2.A.60.1.5
   Bicarbonate [cytosol] + S-glutathionyl-2-4-dinitrobenzene [cytosol] + Thromboxane-b2 [extracellular space] → Bicarbonate [extracellular space] + S-glutathionyl-2-4-dinitrobenzene [extracellular space] + Thromboxane-b2 [cytosol]
   Genes: SLCO1B1

1232. Resistance-Nodulation-Cell Division (Rnd) Tcdb:2.A.60.1.5
   Bicarbonate [cytosol] + Leukotriene A4 cytosol [extracellular space] + S-glutathionyl-2-4-dinitrobenzene [cytosol] → Bicarbonate [extracellular space] + Leukotriene A4 cytosol [cytosol] + S-glutathionyl-2-4-dinitrobenzene [extracellular space]
   Genes: SLCO1B1

1233. Resistance-Nodulation-Cell Division (Rnd) Tcdb:2.A.60.1.5
   Bicarbonate [cytosol] + Leukotriene B4(1-) [extracellular space] + S-glutathionyl-2-4-dinitrobenzene [cytosol] → Bicarbonate [extracellular space] + Leukotriene B4(1-) [cytosol] + S-glutathionyl-2-4-dinitrobenzene [extracellular space]
   Genes: SLCO1B1

1234. Resistance-Nodulation-Cell Division (Rnd) Tcdb:2.A.60.1.5
   Bicarbonate [cytosol] + Leukotriene E4 cytosol [extracellular space] + S-glutathionyl-2-4-dinitrobenzene [cytosol] → Bicarbonate [extracellular space] + Leukotriene E4 cytosol [cytosol] + S-glutathionyl-2-4-dinitrobenzene [extracellular space]
   Genes: SLCO1B1

1235. Resistance-Nodulation-Cell Division (Rnd) Tcdb:2.A.60.1.5
   Bicarbonate [cytosol] + Leukotriene F4 cytosol [extracellular space] + S-glutathionyl-2-4-dinitrobenzene [cytosol] → Bicarbonate [extracellular space] + Leukotriene F4 cytosol [cytosol] + S-glutathionyl-2-4-dinitrobenzene [extracellular space]
   Genes: SLCO1B1

1236. Resistance-Nodulation-Cell Division (Rnd) Tcdb:2.A.60.1.5
   Bicarbonate [cytosol] + Bilirubin monoglucuronide [extracellular space] + S-glutathionyl-2-4-dinitrobenzene [cytosol] → Bicarbonate [extracellular space] + Bilirubin monoglucuronide [cytosol] + S-glutathionyl-2-4-dinitrobenzene [extracellular space]
   Genes: SLCO1B1

1237. Resistance-Nodulation-Cell Division (Rnd) Tcdb:2.A.60.1.5
   Bicarbonate [cytosol] + S-glutathionyl-2-4-dinitrobenzene [cytosol] + Prostaglandin A1(1-) [extracellular space] → Bicarbonate [extracellular space] + S-glutathionyl-2-4-dinitrobenzene [extracellular space] + Prostaglandin A1(1-) [cytosol]
   Genes: SLCO1B1

1238. Resistance-Nodulation-Cell Division (Rnd) Tcdb:2.A.60.1.5
   Bicarbonate [cytosol] + S-glutathionyl-2-4-dinitrobenzene [cytosol] + Prostaglandin-b1 [extracellular space] → Bicarbonate [extracellular space] + S-glutathionyl-2-4-dinitrobenzene [extracellular space] + Prostaglandin-b1 [cytosol]
   Genes: SLCO1B1

1239. Resistance-Nodulation-Cell Division (Rnd) Tcdb:2.A.60.1.5
   Bicarbonate [cytosol] + S-glutathionyl-2-4-dinitrobenzene [cytosol] + Prostaglandin-b2 [extracellular space] → Bicarbonate [extracellular space] + S-glutathionyl-2-4-dinitrobenzene [extracellular space] + Prostaglandin-b2 [cytosol]
   Genes: SLCO1B1

1240. Resistance-Nodulation-Cell Division (Rnd) Tcdb:2.A.60.1.5
   Bicarbonate [cytosol] + S-glutathionyl-2-4-dinitrobenzene [cytosol] + Prostaglandin C1(1-) [extracellular space] → Bicarbonate [extracellular space] + S-glutathionyl-2-4-dinitrobenzene [extracellular space] + Prostaglandin C1(1-) [cytosol]
   Genes: SLCO1B1

1241. Resistance-Nodulation-Cell Division (Rnd) Tcdb:2.A.60.1.5
   Bicarbonate [cytosol] + S-glutathionyl-2-4-dinitrobenzene [cytosol] + Prostaglandin-c2 [extracellular space] → Bicarbonate [extracellular space] + S-glutathionyl-2-4-dinitrobenzene [extracellular space] + Prostaglandin-c2 [cytosol]
   Genes: SLCO1B1

1242. Resistance-Nodulation-Cell Division (Rnd) Tcdb:2.A.60.1.5
   Bicarbonate [cytosol] + S-glutathionyl-2-4-dinitrobenzene [cytosol] + Prostaglandin-d1 [extracellular space] → Bicarbonate [extracellular space] + S-glutathionyl-2-4-dinitrobenzene [extracellular space] + Prostaglandin-d1 [cytosol]
   Genes: SLCO1B1

1243. Resistance-Nodulation-Cell Division (Rnd) Tcdb:2.A.60.1.5
   Bicarbonate [cytosol] + Prostaglandin D2 [extracellular space] + S-glutathionyl-2-4-dinitrobenzene [cytosol] → Bicarbonate [extracellular space] + Prostaglandin D2 [cytosol] + S-glutathionyl-2-4-dinitrobenzene [extracellular space]
   Genes: SLCO1B1

1244. Resistance-Nodulation-Cell Division (Rnd) Tcdb:2.A.60.1.5
   Bicarbonate [cytosol] + S-glutathionyl-2-4-dinitrobenzene [cytosol] + Prostaglandin-d3 [extracellular space] → Bicarbonate [extracellular space] + S-glutathionyl-2-4-dinitrobenzene [extracellular space] + Prostaglandin-d3 [cytosol]
   Genes: SLCO1B1

1245. Resistance-Nodulation-Cell Division (Rnd) Tcdb:2.A.60.1.5
   Bicarbonate [cytosol] + S-glutathionyl-2-4-dinitrobenzene [cytosol] + Prostaglandin-f1alpha [extracellular space] → Bicarbonate [extracellular space] + S-glutathionyl-2-4-dinitrobenzene [extracellular space] + Prostaglandin-f1alpha [cytosol]
   Genes: SLCO1B1

1246. Resistance-Nodulation-Cell Division (Rnd) Tcdb:2.A.60.1.5
   Bicarbonate [cytosol] + Prostaglandin F2alpha [extracellular space] + S-glutathionyl-2-4-dinitrobenzene [cytosol] → Bicarbonate [extracellular space] + Prostaglandin F2alpha [cytosol] + S-glutathionyl-2-4-dinitrobenzene [extracellular space]
   Genes: SLCO1B1

1247. Resistance-Nodulation-Cell Division (Rnd) Tcdb:2.A.60.1.5
   Bicarbonate [cytosol] + S-glutathionyl-2-4-dinitrobenzene [cytosol] + Prostaglandin-f2beta [extracellular space] → Bicarbonate [extracellular space] + S-glutathionyl-2-4-dinitrobenzene [extracellular space] + Prostaglandin-f2beta [cytosol]
   Genes: SLCO1B1

1248. Resistance-Nodulation-Cell Division (Rnd) Tcdb:2.A.60.1.5
   Bicarbonate [cytosol] + S-glutathionyl-2-4-dinitrobenzene [cytosol] + Prostaglandin-g2 [extracellular space] → Bicarbonate [extracellular space] + S-glutathionyl-2-4-dinitrobenzene [extracellular space] + Prostaglandin-g2 [cytosol]
   Genes: SLCO1B1